Pathway: Nucleotide metabolism - Pseudomonas putida ND6
KEGG pathway ppi01232
Organism: Pseudomonas putida ND6 (Prokaryotes > Bacteria > other Gammaproteobacteria > Pseudomonas)
The steps and any description are KEGG's general ones. This genome's genes are matched to them by orthology.
Class: Pathway map

[Deoxyribonucleotide biosynthesis, ADP/GDP/CDP/UDP => dATP/dGTP/dCTP/dUTP (module M00053, complete in this genome)]
1. ADP => dADP. dADP + Thioredoxin disulfide + H2O <=> Thioredoxin + ADP (R02017, EC 1.17.4.1). Catalysed by ribonucleoside-diphosphate reductase alpha chain: YSA_07437; ribonucleoside-diphosphate reductase beta chain: YSA_07431.
2. dADP <=> dATP. ATP + dADP <=> ADP + dATP (R01137, EC 2.7.4.6). Catalysed by nucleoside-diphosphate kinase: YSA_06783.
3. New starting compound: GDP => dGDP. dGDP + Thioredoxin disulfide + H2O <=> GDP + Thioredoxin (R02019, EC 1.17.4.1). Catalysed by ribonucleoside-diphosphate reductase alpha chain: YSA_07437; ribonucleoside-diphosphate reductase beta chain: YSA_07431.
4. dGDP <=> dGTP. ATP + dGDP <=> ADP + dGTP (R01857, EC 2.7.4.6). Catalysed by nucleoside-diphosphate kinase: YSA_06783.
5. New starting compound: CDP => dCDP. dCDP + Thioredoxin disulfide + H2O <=> Thioredoxin + CDP (R02024, EC 1.17.4.1). Catalysed by ribonucleoside-diphosphate reductase alpha chain: YSA_07437; ribonucleoside-diphosphate reductase beta chain: YSA_07431.
6. dCDP <=> dCTP. ATP + dCDP <=> ADP + dCTP (R02326, EC 2.7.4.6). Catalysed by nucleoside-diphosphate kinase: YSA_06783.
7. New starting compound: UDP <=> dUDP. dUDP + Thioredoxin disulfide + H2O <=> Thioredoxin + UDP (R02018, EC 1.17.4.1). Catalysed by ribonucleoside-diphosphate reductase alpha chain: YSA_07437; ribonucleoside-diphosphate reductase beta chain: YSA_07431.
8. dUDP <=> dUTP. ATP + dUDP <=> ADP + dUTP (R02331, EC 2.7.4.6). Catalysed by nucleoside-diphosphate kinase: YSA_06783.

[Pyrimidine deoxyribonucleotide biosynthesis, UDP => dTTP (module M00938, complete in this genome)]
1. UDP <=> dUDP. Reaction R02018 (YSA_07437, YSA_07431), as in step 7 of module M00053.
2. dUDP <=> dUTP. Reaction R02331 (YSA_06783), as in step 8 of module M00053.
3. dUTP => dUMP. dUTP + H2O <=> dUMP + Diphosphate (R02100, EC 3.6.1.23). Catalysed by dUTP diphosphatase: YSA_04815.
4. dUMP => dTMP. dUMP + 5,10-Methylenetetrahydrofolate <=> Dihydrofolate + dTMP (R02101, EC 2.1.1.45). Catalysed by thymidylate synthase: YSA_04412.
5. dTMP => dTDP. ATP + dTMP <=> ADP + dTDP (R02094, EC 2.7.4.9). Catalysed by dTMP kinase: YSA_01896.
6. dTDP <=> dTTP. ATP + dTDP <=> ADP + dTTP (R02093, EC 2.7.4.6). Catalysed by nucleoside-diphosphate kinase: YSA_06783.

[Guanine ribonucleotide biosynthesis, IMP => GDP,GTP (module M00050, complete in this genome)]
1. IMP => Xanthosine 5'-phosphate. IMP + NAD+ + H2O <=> Xanthosine 5'-phosphate + NADH + H+ (R01130, EC 1.1.1.205). Catalysed by IMP dehydrogenase: YSA_07145.
2. Xanthosine 5'-phosphate => GMP. ATP + Xanthosine 5'-phosphate + Ammonia <=> AMP + Diphosphate + GMP (R01230, EC 6.3.5.2). Catalysed by GMP synthase (glutamine-hydrolysing): YSA_07147. Alternatively: ATP + Xanthosine 5'-phosphate + L-Glutamine + H2O <=> AMP + Diphosphate + GMP + L-Glutamate (R01231, EC 6.3.5.2). Catalysed by GMP synthase (glutamine-hydrolysing): YSA_07147.
3. GMP <=> GDP. ATP + GMP <=> ADP + GDP (R00332, EC 2.7.4.8). Catalysed by guanylate kinase: YSA_04831.
4. GDP <=> GTP. ATP + GDP <=> ADP + GTP (R00330, EC 2.7.4.6). Catalysed by nucleoside-diphosphate kinase: YSA_06783.

[Pyrimidine ribonucleotide biosynthesis, UMP => UDP/UTP,CDP/CTP (module M00052, complete in this genome)]
1. UMP <=> UDP. ATP + UMP <=> ADP + UDP (R00158, EC 2.7.4.22). Catalysed by uridylate kinase: YSA_02575.
2. UDP <=> UTP. ATP + UDP <=> ADP + UTP (R00156, EC 2.7.4.6). Catalysed by nucleoside-diphosphate kinase: YSA_06783.
3. UTP => CTP. ATP + UTP + Ammonia <=> ADP + Orthophosphate + CTP (R00571, EC 6.3.4.2). Catalysed by CTP synthase: YSA_02550. Alternatively: ATP + UTP + L-Glutamine + H2O <=> ADP + Orthophosphate + CTP + L-Glutamate (R00573, EC 6.3.4.2). Catalysed by CTP synthase: YSA_02550.
4. CTP <=> CDP. ATP + CDP <=> ADP + CTP (R00570, EC 2.7.4.6). Catalysed by nucleoside-diphosphate kinase: YSA_06783.

[Adenine ribonucleotide degradation, AMP => Urate (module M00958, complete in this genome)]
1. AMP => IMP. Reaction R00181. No gene is listed for this step.
2. IMP => Inosine. IMP + H2O <=> Inosine + Orthophosphate (R01126, EC 3.1.3.5, 3.1.3.-). Catalysed by 5'-nucleotidase: YSA_00512, YSA_02819; 5'/3'-nucleotidase: YSA_02531; GMP/IMP 5'-nucleotidase: YSA_05501.
3. From the substrate of step 1: AMP => Adenosine. AMP + H2O <=> Adenosine + Orthophosphate (R00183, EC 3.1.3.5). Catalysed by 5'-nucleotidase: YSA_00512, YSA_02819; 5'/3'-nucleotidase: YSA_02531.
4. Adenosine => Inosine. Adenosine + H2O <=> Inosine + Ammonia (R01560, EC 3.5.4.4). Catalysed by purine-nucleoside/S-methyl-5'-thioadenosine phosphorylase / adenosine deaminase: YSA_06294.
5. Inosine <=> Hypoxanthine. Inosine + Orthophosphate <=> Hypoxanthine + alpha-D-Ribose 1-phosphate (R01863, EC 2.4.2.1). Catalysed by purine-nucleoside/S-methyl-5'-thioadenosine phosphorylase / adenosine deaminase: YSA_06294; purine/pyrimidine-nucleoside phosphorylase: YSA_08340.
6. Hypoxanthine => Xanthine. Hypoxanthine + NAD+ + H2O <=> Xanthine + NADH + H+ (R01768, EC 1.17.1.4). Catalysed by xanthine dehydrogenase YagR molybdenum-binding subunit: YSA_11050; xanthine dehydrogenase YagS FAD-binding subunit: YSA_11048; xanthine dehydrogenase small subunit: YSA_08283; xanthine dehydrogenase large subunit: YSA_08281; xanthine dehydrogenase YagT iron-sulfur-binding subunit: YSA_11046.
7. Xanthine => Urate. Xanthine + NAD+ + H2O <=> Urate + NADH + H+ (R02103, EC 1.17.1.4). Catalysed by xanthine dehydrogenase YagR molybdenum-binding subunit: YSA_11050; xanthine dehydrogenase YagS FAD-binding subunit: YSA_11048; xanthine dehydrogenase small subunit: YSA_08283; xanthine dehydrogenase large subunit: YSA_08281; xanthine dehydrogenase YagT iron-sulfur-binding subunit: YSA_11046.

[Adenine ribonucleotide biosynthesis, IMP => ADP,ATP (module M00049, complete in this genome)]
1. IMP => N6-(1,2-Dicarboxyethyl)-AMP. GTP + IMP + L-Aspartate <=> GDP + Orthophosphate + N6-(1,2-Dicarboxyethyl)-AMP (R01135, EC 6.3.4.4). Catalysed by adenylosuccinate synthase: YSA_03888.
2. N6-(1,2-Dicarboxyethyl)-AMP => AMP. N6-(1,2-Dicarboxyethyl)-AMP <=> Fumarate + AMP (R01083, EC 4.3.2.2). Catalysed by adenylosuccinate lyase: YSA_08737.
3. AMP <=> ADP. ATP + AMP <=> 2 ADP (R00127, EC 2.7.4.3). Catalysed by adenylate kinase: YSA_02638.
4. ADP <=> ATP. ATP + NDP <=> ADP + Nucleoside triphosphate (R00331, EC 2.7.4.6). Catalysed by nucleoside-diphosphate kinase: YSA_06783.

[Guanine ribonucleotide degradation, GMP => Urate (module M00959, complete in this genome)]
1. GMP => Guanosine. GMP + H2O <=> Guanosine + Orthophosphate (R01227, EC 3.1.3.5, 3.1.3.-). Catalysed by 5'-nucleotidase: YSA_00512, YSA_02819; 5'/3'-nucleotidase: YSA_02531; GMP/IMP 5'-nucleotidase: YSA_05501.
2. Guanosine <=> Guanine. Guanosine + Orthophosphate <=> Guanine + alpha-D-Ribose 1-phosphate (R02147, EC 2.4.2.1). Catalysed by purine-nucleoside/S-methyl-5'-thioadenosine phosphorylase / adenosine deaminase: YSA_06294; purine/pyrimidine-nucleoside phosphorylase: YSA_08340.
3. Guanine => Xanthine. Guanine + H2O <=> Xanthine + Ammonia (R01676, EC 3.5.4.3). Catalysed by guanine deaminase: YSA_08278.
4. Xanthine => Urate. Reaction R02103 (YSA_11050, YSA_11048, YSA_08283, YSA_08281, YSA_11046), as in step 7 of module M00958.

[Further reactions]
AMP => Adenine. AMP + H2O <=> Adenine + D-Ribose 5-phosphate (R00182, EC 3.2.2.4). Catalysed by AMP nucleosidase: YSA_03670; pyrimidine/purine-5'-nucleotide nucleosidase: YSA_09487.
Adenine <=> AMP. AMP + Diphosphate <=> Adenine + 5-Phospho-alpha-D-ribose 1-diphosphate (R00190, EC 2.4.2.7). Catalysed by adenine phosphoribosyltransferase: YSA_08311.
Adenine => Hypoxanthine. Adenine + H2O <=> Hypoxanthine + Ammonia (R01244, EC 3.5.4.2). Catalysed by adenine deaminase: YSA_06207.
Hypoxanthine => IMP. IMP + Diphosphate <=> Hypoxanthine + 5-Phospho-alpha-D-ribose 1-diphosphate (R01132, EC 2.4.2.8). Catalysed by hypoxanthine phosphoribosyltransferase: YSA_06561.
dGTP => Deoxyguanosine. dGTP + H2O <=> Deoxyguanosine + Triphosphate (R01856, EC 3.1.5.1). Catalysed by dGTPase: YSA_01574.
dGMP => Deoxyguanosine. dGMP + H2O <=> Deoxyguanosine + Orthophosphate (R01968, EC 3.1.3.5). Catalysed by 5'-nucleotidase: YSA_00512, YSA_02819; 5'/3'-nucleotidase: YSA_02531.
Guanine => GMP. GMP + Diphosphate <=> Guanine + 5-Phospho-alpha-D-ribose 1-diphosphate (R01229, EC 2.4.2.22, 2.4.2.8). Catalysed by hypoxanthine phosphoribosyltransferase: YSA_06561; xanthine phosphoribosyltransferase: YSA_04657.
dGMP <=> dGDP. ATP + dGMP <=> ADP + dGDP (R02090, EC 2.7.4.8). Catalysed by guanylate kinase: YSA_04831.
CMP => Cytosine. CMP + H2O <=> Cytosine + D-Ribose 5-phosphate (R00510, EC 3.2.2.10). Catalysed by pyrimidine/purine-5'-nucleotide nucleosidase: YSA_09487.
Cytosine => Uracil. Cytosine + H2O <=> Uracil + Ammonia (R00974, EC 3.5.4.1). Catalysed by cytosine/creatinine deaminase: YSA_10696.
Uracil => UMP. UMP + Diphosphate <=> Uracil + 5-Phospho-alpha-D-ribose 1-diphosphate (R00966, EC 2.4.2.9). Catalysed by uracil phosphoribosyltransferase: YSA_06559; pyrimidine operon attenuation protein / uracil phosphoribosyltransferase: YSA_04094, YSA_10839.
UMP => Uridine. UMP + H2O <=> Uridine + Orthophosphate (R00963, EC 3.1.3.5). Catalysed by 5'-nucleotidase: YSA_00512, YSA_02819; 5'/3'-nucleotidase: YSA_02531.
UMP => Uracil. UMP + H2O <=> Uracil + D-Ribose 5-phosphate (R12955, EC 3.2.2.10). Catalysed by pyrimidine/purine-5'-nucleotide nucleosidase: YSA_09487.
Uridine <=> Uracil. Uridine + Orthophosphate <=> Uracil + alpha-D-Ribose 1-phosphate (R01876, EC 2.4.2.2). Catalysed by purine/pyrimidine-nucleoside phosphorylase: YSA_08340.
CMP => Cytidine. CMP + H2O <=> Cytidine + Orthophosphate (R00511, EC 3.1.3.5). Catalysed by 5'-nucleotidase: YSA_00512, YSA_02819; 5'/3'-nucleotidase: YSA_02531.
CMP <=> CDP. ATP + CMP <=> ADP + CDP (R00512, EC 2.7.4.25). Catalysed by CMP/dCMP kinase: YSA_02234.
Cytidine <=> Cytosine. Cytidine + Orthophosphate <=> Cytosine + alpha-D-Ribose 1-phosphate (R02296, EC 2.4.2.2). Catalysed by purine/pyrimidine-nucleoside phosphorylase: YSA_08340.
dUMP => dUDP. ATP + dUMP <=> ADP + dUDP (R02098, EC 2.7.4.9). Catalysed by dTMP kinase: YSA_01896.
dUMP => Deoxyuridine. dUMP + H2O <=> Deoxyuridine + Orthophosphate (R02102, EC 3.1.3.5). Catalysed by 5'-nucleotidase: YSA_00512, YSA_02819; 5'/3'-nucleotidase: YSA_02531.
dCMP => Deoxycytidine. dCMP + H2O <=> Deoxycytidine + Orthophosphate (R01664, EC 3.1.3.5). Catalysed by 5'-nucleotidase: YSA_00512, YSA_02819; 5'/3'-nucleotidase: YSA_02531.
dCMP <=> dCDP. ATP + dCMP <=> ADP + dCDP (R01665, EC 2.7.4.25). Catalysed by CMP/dCMP kinase: YSA_02234.
dCTP => dUTP. dCTP + H2O <=> dUTP + Ammonia (R02325, EC 3.5.4.13). Catalysed by dCTP deaminase: YSA_07280.
dTMP => Thymidine. dTMP + H2O <=> Thymidine + Orthophosphate (R01569, EC 3.1.3.5). Catalysed by 5'-nucleotidase: YSA_00512, YSA_02819; 5'/3'-nucleotidase: YSA_02531.
dTMP => Thymine. dTMP + H2O <=> Thymine + 2-Deoxy-D-ribose 1-phosphate (R12956, EC 3.2.2.10). Catalysed by pyrimidine/purine-5'-nucleotide nucleosidase: YSA_09487.
Thymidine <=> Thymine. Thymidine + Orthophosphate <=> Thymine + 2-Deoxy-D-ribose 1-phosphate (R01570, EC 2.4.2.2). Catalysed by purine/pyrimidine-nucleoside phosphorylase: YSA_08340.
dTTP => dTMP. dTTP + H2O <=> dTMP + Diphosphate (R11323, EC 3.6.1.9, 3.6.1.-). Catalysed by nucleoside triphosphate diphosphatase: YSA_02466; nucleoside triphosphate pyrophosphatase: YSA_06965.
Adenosine <=> Adenine. Adenosine + Orthophosphate <=> Adenine + alpha-D-Ribose 1-phosphate (R01561, EC 2.4.2.1). Catalysed by purine-nucleoside/S-methyl-5'-thioadenosine phosphorylase / adenosine deaminase: YSA_06294; purine/pyrimidine-nucleoside phosphorylase: YSA_08340.
Xanthine => Xanthosine 5'-phosphate. Xanthosine 5'-phosphate + Diphosphate <=> Xanthine + 5-Phospho-alpha-D-ribose 1-diphosphate (R02142, EC 2.4.2.22, 2.4.2.8). Catalysed by hypoxanthine phosphoribosyltransferase: YSA_06561; xanthine phosphoribosyltransferase: YSA_04657.
Xanthosine 5'-phosphate => Xanthosine. Xanthosine 5'-phosphate + H2O <=> Xanthosine + Orthophosphate (R02719, EC 3.1.3.5). Catalysed by 5'-nucleotidase: YSA_00512, YSA_02819; 5'/3'-nucleotidase: YSA_02531.
Xanthosine <=> Xanthine. Xanthosine + Orthophosphate <=> Xanthine + alpha-D-Ribose 1-phosphate (R02297, EC 2.4.2.1). Catalysed by purine/pyrimidine-nucleoside phosphorylase: YSA_08340.
ATP => AMP. ATP + H2O <=> AMP + Diphosphate (R00087, EC 3.6.1.9). Catalysed by nucleoside triphosphate diphosphatase: YSA_02466.
GTP => GMP. GTP + H2O <=> GMP + Diphosphate (R00426, EC 3.6.1.9). Catalysed by nucleoside triphosphate diphosphatase: YSA_02466.
UTP => UMP. UTP + H2O <=> UMP + Diphosphate (R00662, EC 3.6.1.9, 3.6.1.-). Catalysed by nucleoside triphosphate diphosphatase: YSA_02466; nucleoside triphosphate pyrophosphatase: YSA_06965; UTP pyrophosphatase: YSA_04013.
CTP => CMP. CTP + H2O <=> CMP + Diphosphate (R00515, EC 3.6.1.9, 3.6.1.-). Catalysed by nucleoside triphosphate diphosphatase: YSA_02466; nucleoside triphosphate pyrophosphatase: YSA_06965.
XTP => Xanthosine 5'-phosphate. XTP + H2O <=> Xanthosine 5'-phosphate + Diphosphate (R02720, EC 3.6.1.66). Catalysed by XTP/dITP diphosphohydrolase: YSA_04335.
dIDP <=> dITP. ATP + dIDP <=> ADP + dITP (R03530, EC 2.7.4.6). Catalysed by nucleoside-diphosphate kinase: YSA_06783.
dITP => 2'-Deoxyinosine 5'-phosphate. dITP + H2O <=> 2'-Deoxyinosine 5'-phosphate + Diphosphate (R03531, EC 3.6.1.66). Catalysed by XTP/dITP diphosphohydrolase: YSA_04335.
2'-Deoxyinosine 5'-phosphate => Deoxyinosine. 2'-Deoxyinosine 5'-phosphate + H2O <=> Deoxyinosine + Orthophosphate (R12958, EC 3.1.3.5). Catalysed by 5'-nucleotidase: YSA_00512, YSA_02819; 5'/3'-nucleotidase: YSA_02531.
IDP <=> ITP. ATP + IDP <=> ADP + ITP (R00722, EC 2.7.4.6). Catalysed by nucleoside-diphosphate kinase: YSA_06783.
dAMP <=> dADP. ATP + dAMP <=> ADP + dADP (R01547, EC 2.7.4.3). Catalysed by adenylate kinase: YSA_02638.
dAMP => Deoxyadenosine. dAMP + H2O <=> Deoxyadenosine + Orthophosphate (R02088, EC 3.1.3.5). Catalysed by 5'-nucleotidase: YSA_00512, YSA_02819; 5'/3'-nucleotidase: YSA_02531.

[Modules complete in this genome]
Adenine ribonucleotide biosynthesis, IMP => ADP,ATP (M00049)
Guanine ribonucleotide biosynthesis, IMP => GDP,GTP (M00050)
Pyrimidine ribonucleotide biosynthesis, UMP => UDP/UTP,CDP/CTP (M00052)
Deoxyribonucleotide biosynthesis, ADP/GDP/CDP/UDP => dATP/dGTP/dCTP/dUTP (M00053)
Pyrimidine deoxyribonucleotide biosynthesis, UDP => dTTP (M00938)
Guanine ribonucleotide degradation, GMP => Urate (M00959)
Adenine ribonucleotide degradation, AMP => Urate (M00958)
